Cysteine and methionine metabolism in Mycoplasmoides pneumoniae M29
Subsystem of 1441379.3 (emmamglass/PATHGENN), a genome-scale metabolic model of Mycoplasmoides pneumoniae M29. It holds 4 reactions and 3 genes.
The model file names no subsystems; reactions are grouped by the subsystem or pathway that their identifiers have in BiGG, VMH, KEGG or MetaCyc, so a group may be only a fragment of its pathway.
The model names genes by KEGG entries, such as mpj:MPNE_0786. These are probably homologs, not this organism's own genes.

reaction | equation | compartment | EC | gene rule | PMID
rxn02228_c: 3-Mercaptolactate:NAD+ oxidoreductase | 3-Mercaptolactate + NAD ⇌ Mercaptopyruvate + NADH + H+ | cytosol | 1.1.1.27 | mpj:MPNE_0786 | -
rxn32249_c: 2-keto-4-methylthiobutyrate transamination | 4-methylthio 2-oxobutyrate + L-Glutamate ⇌ 2-Oxoglutarate + L-Methionine | cytosol | 2.6.1.5, 2.6.1.57 | mdv:C5Q96_00430 | -
rxn28979_c: Methionine Adenosyltransferase | L-Methionine + H2O + ATP → S-Adenosyl-L-methionine + Phosphate + PPi + H+ | cytosol | 2.5.1.6 | mpn:MPN060 | -
rxn32052_c: 5-Methyltetrahydrofolate--Homocysteine S-Methyltransferase | Homocysteine + 5-Methyltetrahydrofolate ⇌ L-Methionine + Tetrahydrofolate | cytosol | 2.1.1.13 | - | -